# Metabolic pathways - Stereum hirsutum (part 9 of 9)
KEGG pathway shs01100
Organism: Stereum hirsutum (Eukaryotes > Fungi > Basidiomycetes > Agaricomycetes)
Projected from a reference pathway through KEGG orthologs, so not all of it need apply to this organism.

[Further reactions]
- L-Rhamnofuranose <=> L-Rhamnono-1,4-lactone. L-Rhamnofuranose + NAD+ <=> L-Rhamnono-1,4-lactone + NADH + H+ (R03942, EC 1.1.1.173). Catalysed by L-rhamnose 1-dehydrogenase: STEHIDRAFT_89569.
- Deoxycytidine <=> Deoxyuridine. Deoxycytidine + H2O <=> Deoxyuridine + Ammonia (R02485, EC 3.5.4.5). Catalysed by cytidine deaminase: STEHIDRAFT_172577.
- Deoxyuridine <=> dUMP. dUMP + H2O <=> Deoxyuridine + Orthophosphate (R02102, EC 3.1.3.5, 3.1.3.89). Catalysed by 5'-nucleotidase: STEHIDRAFT_65066; 5'/3'-nucleotidase: STEHIDRAFT_162418, STEHIDRAFT_97740; 5'-deoxynucleotidase: STEHIDRAFT_129372.
- Deoxyuridine <=> Uracil. Deoxyuridine + Orthophosphate <=> Uracil + 2-Deoxy-D-ribose 1-phosphate (R02484, EC 2.4.2.1). Catalysed by purine-nucleoside phosphorylase: STEHIDRAFT_130799.
- Cinnamoyl-CoA <=> trans-Cinnamate. ATP + trans-Cinnamate + CoA <=> AMP + Diphosphate + Cinnamoyl-CoA (R02255, EC 6.2.1.12). Catalysed by 4-coumarate--CoA ligase: STEHIDRAFT_117338, STEHIDRAFT_143142, STEHIDRAFT_150880, STEHIDRAFT_60397, STEHIDRAFT_77837.
- (R)-Lactaldehyde <=> Methylglyoxal. (R)-Lactaldehyde + NAD+ <=> Methylglyoxal + NADH + H+ (R02527, EC 1.1.1.79). Catalysed by glyoxylate/hydroxypyruvate reductase: STEHIDRAFT_161329, STEHIDRAFT_85329.
- (R)-S-Lactoylglutathione <=> Methylglyoxal. (R)-S-Lactoylglutathione <=> Glutathione + Methylglyoxal (R02530, EC 4.4.1.5). Catalysed by lactoylglutathione lyase: STEHIDRAFT_142428.
- Prostaglandin F2alpha <=> Prostaglandin E2. Prostaglandin F2alpha + NADP+ <=> Prostaglandin E2 + NADPH + H+ (R02581, EC 1.1.1.184, 1.1.1.189). Catalysed by carbonyl reductase 1: STEHIDRAFT_98222.
- N-Trimethyl-2-aminoethylphosphonate <=> CMP-N-trimethyl-2-aminoethylphosphonate. CTP + N-Trimethyl-2-aminoethylphosphonate <=> Diphosphate + CMP-N-trimethyl-2-aminoethylphosphonate (R02590, EC 2.7.7.15). Catalysed by choline-phosphate cytidylyltransferase: STEHIDRAFT_68593.
- beta-D-Fructose 6-phosphate <=> alpha-D-Glucose 6-phosphate. alpha-D-Glucose 6-phosphate <=> beta-D-Fructose 6-phosphate (R02740, EC 5.3.1.9). Catalysed by glucose-6-phosphate isomerase: STEHIDRAFT_121211.
- 2-Deoxy-D-ribose 5-phosphate <=> Deoxyribose. 2-Deoxy-D-ribose 5-phosphate + ADP <=> Deoxyribose + ATP (R02750, EC 2.7.1.15). Catalysed by ribokinase: STEHIDRAFT_133089, STEHIDRAFT_56833.
- 3-Oxoacyl-[acyl-carrier protein] <=> (3R)-3-Hydroxyacyl-[acyl-carrier protein]. (3R)-3-Hydroxyacyl-[acyl-carrier protein] + NADP+ <=> 3-Oxoacyl-[acyl-carrier protein] + NADPH + H+ (R02767, EC 1.1.1.100). Catalysed by 3-oxoacyl-[acyl-carrier protein] reductase: STEHIDRAFT_117743, STEHIDRAFT_165089, STEHIDRAFT_47266, STEHIDRAFT_60314.
- XTP <=> Xanthosine 5'-phosphate. XTP + H2O <=> Xanthosine 5'-phosphate + Diphosphate (R02720, EC 3.6.1.66). Catalysed by XTP/dITP diphosphohydrolase: STEHIDRAFT_167383.
- Pantetheine <=> Pantetheine 4'-phosphate. ATP + Pantetheine <=> ADP + Pantetheine 4'-phosphate (R02971, EC 2.7.1.33). Catalysed by type II pantothenate kinase: STEHIDRAFT_143947.
- Leukotriene B4 <=> Leukotriene A4. Leukotriene A4 + H2O <=> Leukotriene B4 (R03057, EC 3.3.2.6). Catalysed by leukotriene-A4 hydrolase: STEHIDRAFT_88669.
- O-Acetyl-L-homoserine <=> L-Cystathionine. O-Acetyl-L-homoserine + L-Cysteine <=> L-Cystathionine + Acetate (R03217, EC 2.5.1.48). Catalysed by cystathionine gamma-synthase: STEHIDRAFT_104336, STEHIDRAFT_145989, STEHIDRAFT_47912, STEHIDRAFT_75747, STEHIDRAFT_95871.
- 4-Trimethylammoniobutanal <=> 4-Trimethylammoniobutanoate. 4-Trimethylammoniobutanal + NAD+ + H2O <=> 4-Trimethylammoniobutanoate + NADH + H+ (R03283, EC 1.2.1.3). Catalysed by aldehyde dehydrogenase (NAD+): STEHIDRAFT_103192, STEHIDRAFT_119720, STEHIDRAFT_123352, STEHIDRAFT_133507, STEHIDRAFT_143336, STEHIDRAFT_151090, STEHIDRAFT_164213, STEHIDRAFT_171478, STEHIDRAFT_88388, STEHIDRAFT_95865; aldehyde dehydrogenase family 7 member A1: STEHIDRAFT_120958.
- 4-Trimethylammoniobutanoate <=> Carnitine. 4-Trimethylammoniobutanoate + 2-Oxoglutarate + Oxygen <=> Carnitine + Succinate + CO2 (R02397, EC 1.14.11.1). Catalysed by gamma-butyrobetaine dioxygenase: STEHIDRAFT_87639.
- N6,N6,N6-Trimethyl-L-lysine <=> (3S)-3-Hydroxy-N6,N6,N6-trimethyl-L-lysine. N6,N6,N6-Trimethyl-L-lysine + 2-Oxoglutarate + Oxygen <=> (3S)-3-Hydroxy-N6,N6,N6-trimethyl-L-lysine + Succinate + CO2 (R03451, EC 1.14.11.8). Catalysed by trimethyllysine dioxygenase: STEHIDRAFT_90972.
- 2-Hydroxyglutarate <=> 2-Oxoglutarate. 2-Hydroxyglutarate + FAD <=> 2-Oxoglutarate + FADH2 (R03534, EC 1.1.99.2). Catalysed by 2-hydroxyglutarate dehydrogenase: STEHIDRAFT_158155.
- 3'-AMP <=> Adenosine. 3'-AMP + H2O <=> Adenosine + Orthophosphate (R01562, EC 3.1.3.6). Catalysed by 5'/3'-nucleotidase: STEHIDRAFT_162418, STEHIDRAFT_97740.
- 3'-UMP <=> Uridine. 3'-UMP + H2O <=> Uridine + Orthophosphate (R01877, EC 3.1.3.6). Catalysed by 5'/3'-nucleotidase: STEHIDRAFT_162418, STEHIDRAFT_97740.
- Cyanate <=> Carbamate. Cyanate + H+ + HCO3- <=> CO2 + Carbamate (R03546, EC 4.2.1.104). Catalysed by cyanate lyase: STEHIDRAFT_90855.
- Carbamate <=> Carbamoyl phosphate. ATP + Carbamate <=> ADP + Carbamoyl phosphate (R01395, EC 6.3.5.5). Catalysed by carbamoyl-phosphate synthase large subunit: STEHIDRAFT_100028; carbamoyl-phosphate synthase small subunit: STEHIDRAFT_63620; carbamoyl-phosphate synthase / aspartate carbamoyltransferase: STEHIDRAFT_169813.
- D-Allose 6-phosphate <=> D-Allulose 6-phosphate (R09030, EC 5.3.1.6). Catalysed by ribose 5-phosphate isomerase B: STEHIDRAFT_98416.
- Glutaminyl-tRNA <=> L-Glutamine. ATP + L-Glutamine + tRNA(Gln) <=> AMP + Diphosphate + Glutaminyl-tRNA (R03652, EC 6.1.1.18). Catalysed by glutaminyl-tRNA synthetase: STEHIDRAFT_146557.
- 5,6-Dihydroxyindole <=> Indole-5,6-quinone. 2 5,6-Dihydroxyindole + Oxygen <=> 2 Indole-5,6-quinone + 2 H2O (R04884, EC 1.14.18.1). Catalysed by tyrosinase: STEHIDRAFT_125229, STEHIDRAFT_134497, STEHIDRAFT_149781, STEHIDRAFT_149909, STEHIDRAFT_167058, STEHIDRAFT_60059, STEHIDRAFT_85636.
- 2-Dehydro-3-deoxy-L-fuconate <=> L-Fuconate. L-Fuconate <=> 2-Dehydro-3-deoxy-L-fuconate + H2O (R03688, EC 4.2.1.68). Catalysed by L-fuconate dehydratase: STEHIDRAFT_119569, STEHIDRAFT_132250.
- Aminoacetone <=> Methylglyoxal. Aminoacetone + H2O + Oxygen <=> Methylglyoxal + Ammonia + Hydrogen peroxide (R02529, EC 1.4.3.21). Catalysed by primary-amine oxidase: STEHIDRAFT_132379, STEHIDRAFT_169602.
- Phylloquinone <=> Phylloquinol. Phylloquinone + NADH + H+ <=> Phylloquinol + NAD+ (R03816, EC 1.6.5.2). Catalysed by NAD(P)H dehydrogenase (quinone): STEHIDRAFT_96854.
- Tryparedoxin <=> Tryparedoxin disulfide. 2'-Deoxyribonucleoside diphosphate + Tryparedoxin disulfide + H2O <=> Ribonucleoside diphosphate + Tryparedoxin (R08363, EC 1.17.4.1). Catalysed by ribonucleoside-diphosphate reductase subunit M1: STEHIDRAFT_105343, STEHIDRAFT_124967; ribonucleoside-diphosphate reductase subunit M2: STEHIDRAFT_114155, STEHIDRAFT_121432, STEHIDRAFT_167826, STEHIDRAFT_54000.
- Protein lysine <=> Protein N6-methyl-L-lysine. Protein lysine + S-Adenosyl-L-methionine <=> Protein N6-methyl-L-lysine + S-Adenosyl-L-homocysteine (R03875, EC 2.1.1.355, 2.1.1.359, 2.1.1.360). Catalysed by [histone H3]-lysine9 N-trimethyltransferase SUV39H: STEHIDRAFT_168918; [histone H3]-lysine79 N-trimethyltransferase: STEHIDRAFT_106597; [histone H3]-lysine36 N-trimethyltransferase: STEHIDRAFT_82382.
- Protein N6-methyl-L-lysine <=> Protein N6,N6-dimethyl-L-lysine. S-Adenosyl-L-methionine + Protein N6-methyl-L-lysine <=> S-Adenosyl-L-homocysteine + Protein N6,N6-dimethyl-L-lysine (R04866, EC 2.1.1.355, 2.1.1.359, 2.1.1.360, 2.1.1.362). Catalysed by [histone H3]-lysine9 N-trimethyltransferase SUV39H: STEHIDRAFT_168918; [histone H3]-lysine79 N-trimethyltransferase: STEHIDRAFT_106597; [histone H4]-N-methyl-L-lysine20 N-methyltransferase: STEHIDRAFT_35628; [histone H3]-lysine36 N-trimethyltransferase: STEHIDRAFT_82382.
- Protein N6,N6-dimethyl-L-lysine <=> Protein N6,N6,N6-trimethyl-L-lysine. S-Adenosyl-L-methionine + Protein N6,N6-dimethyl-L-lysine <=> S-Adenosyl-L-homocysteine + Protein N6,N6,N6-trimethyl-L-lysine (R04867, EC 2.1.1.355, 2.1.1.359, 2.1.1.360). Catalysed by [histone H3]-lysine9 N-trimethyltransferase SUV39H: STEHIDRAFT_168918; [histone H3]-lysine79 N-trimethyltransferase: STEHIDRAFT_106597; [histone H3]-lysine36 N-trimethyltransferase: STEHIDRAFT_82382.
- Glutaminyl-tRNA <=> L-Glutamyl-tRNA(Gln). Glutaminyl-tRNA + L-Glutamate + Orthophosphate + ADP <=> L-Glutamyl-tRNA(Gln) + L-Glutamine + ATP + H2O (R03905, EC 6.3.5.7). Catalysed by aspartyl-tRNA(Asn)/glutamyl-tRNA(Gln) amidotransferase subunit A: STEHIDRAFT_79655; aspartyl-tRNA(Asn)/glutamyl-tRNA(Gln) amidotransferase subunit B: STEHIDRAFT_81235.
- 3'-CMP <=> Cytidine. 3'-CMP + H2O <=> Cytidine + Orthophosphate (R02370, EC 3.1.3.6). Catalysed by 5'/3'-nucleotidase: STEHIDRAFT_162418, STEHIDRAFT_97740.
- 3-Hydroxyisovaleryl-CoA <=> 3-Methylcrotonyl-CoA. 3-Hydroxyisovaleryl-CoA <=> 3-Methylcrotonyl-CoA + H2O (R04137, EC 4.2.1.17). Catalysed by enoyl-CoA hydratase: STEHIDRAFT_135564.
- Globoside <=> alpha-D-Galactosyl-(1->4)-beta-D-galactosyl-(1->4)-beta-D-glucosyl-(1<->1)-ceramide. alpha-D-Galactosyl-(1->4)-beta-D-galactosyl-(1->4)-beta-D-glucosyl-(1<->1)-ceramide + N-Acetyl-D-galactosamine <=> Globoside + H2O (R04184, EC 3.2.1.52). Catalysed by hexosaminidase: STEHIDRAFT_122129, STEHIDRAFT_164828, STEHIDRAFT_55790, STEHIDRAFT_98572.
- alpha-D-Galactosyl-(1->4)-beta-D-galactosyl-(1->4)-beta-D-glucosyl-(1<->1)-ceramide <=> Lactosylceramide. alpha-D-Galactosyl-(1->4)-beta-D-galactosyl-(1->4)-beta-D-glucosyl-(1<->1)-ceramide + H2O <=> D-Galactose + Lactosylceramide (R03618, EC 3.2.1.22). Catalysed by alpha-galactosidase: STEHIDRAFT_142088, STEHIDRAFT_48505, STEHIDRAFT_49883, STEHIDRAFT_53221, STEHIDRAFT_85286.
- (2S,3S)-3-Hydroxy-2-methylbutanoyl-CoA <=> 2-Methylbut-2-enoyl-CoA. (2S,3S)-3-Hydroxy-2-methylbutanoyl-CoA <=> 2-Methylbut-2-enoyl-CoA + H2O (R04204, EC 4.2.1.17). Catalysed by enoyl-CoA hydratase: STEHIDRAFT_135564.
- 2-Methylbut-2-enoyl-CoA <=> (S)-2-Methylbutanoyl-CoA. (S)-2-Methylbutanoyl-CoA + Acceptor <=> 2-Methylbut-2-enoyl-CoA + Reduced acceptor (R03172, EC 1.3.8.5, 1.3.8.7). Catalysed by acyl-CoA dehydrogenase: STEHIDRAFT_77113; short-chain 2-methylacyl-CoA dehydrogenase: STEHIDRAFT_158089.
- CMP-2-aminoethylphosphonate <=> Diacylglyceryl-2-aminoethylphosphonate. CMP-2-aminoethylphosphonate + 1,2-Diacyl-sn-glycerol <=> CMP + Diacylglyceryl-2-aminoethylphosphonate (R04920, EC 2.7.8.1). Catalysed by ethanolaminephosphotransferase: STEHIDRAFT_83810.
- O-1-Alk-1-enyl-2-acyl-sn-glycero-3-phosphoethanolamine <=> 1-Alkenyl-2-acylglycerol. O-1-Alk-1-enyl-2-acyl-sn-glycero-3-phosphoethanolamine + CMP <=> 1-Alkenyl-2-acylglycerol + CDP-ethanolamine (R07384, EC 2.7.8.1). Catalysed by ethanolaminephosphotransferase: STEHIDRAFT_83810.
- O-1-Alk-1-enyl-2-acyl-sn-glycero-3-phosphoethanolamine <=> 2-Acyl-1-(1-alkenyl)-sn-glycero-3-phosphate. O-1-Alk-1-enyl-2-acyl-sn-glycero-3-phosphoethanolamine + H2O <=> 2-Acyl-1-(1-alkenyl)-sn-glycero-3-phosphate + Ethanolamine (R07385, EC 3.1.4.4). Catalysed by phospholipase D1/2: STEHIDRAFT_112283.
- Phosphatidylinositol-3,4,5-trisphosphate <=> 1-Phosphatidyl-D-myo-inositol 4,5-bisphosphate. Phosphatidylinositol-3,4,5-trisphosphate + H2O <=> 1-Phosphatidyl-D-myo-inositol 4,5-bisphosphate + Orthophosphate (R04513, EC 3.1.3.67). Catalysed by phosphatidylinositol-3,4,5-trisphosphate 3-phosphatase and dual-specificity protein phosphatase PTEN: STEHIDRAFT_171685.
- N-Acetyl-D-galactosaminyl-(N-acetylneuraminyl)-D-galactosyl-D-glucosylceramide <=> GM3. N-Acetyl-D-galactosaminyl-(N-acetylneuraminyl)-D-galactosyl-D-glucosylceramide + H2O <=> GM3 + N-Acetyl-D-galactosamine (R04586, EC 3.2.1.52). Catalysed by hexosaminidase: STEHIDRAFT_122129, STEHIDRAFT_164828, STEHIDRAFT_55790, STEHIDRAFT_98572.
- 5-Hydroxyindoleacetaldehyde <=> 5-Hydroxyindoleacetate. 5-Hydroxyindoleacetaldehyde + NAD+ + H2O <=> 5-Hydroxyindoleacetate + H+ + NADH (R04903, EC 1.2.1.3). Catalysed by aldehyde dehydrogenase (NAD+): STEHIDRAFT_103192, STEHIDRAFT_119720, STEHIDRAFT_123352, STEHIDRAFT_133507, STEHIDRAFT_143336, STEHIDRAFT_151090, STEHIDRAFT_164213, STEHIDRAFT_171478, STEHIDRAFT_88388, STEHIDRAFT_95865; aldehyde dehydrogenase family 7 member A1: STEHIDRAFT_120958.
- 5-Hydroxykynurenamine <=> 5-Hydroxykynurenine. 5-Hydroxykynurenamine + CO2 <=> 5-Hydroxykynurenine (R04909, EC 4.1.1.28). Catalysed by aromatic-L-amino-acid/L-tryptophan decarboxylase: STEHIDRAFT_95546.
- Se-Methyl-L-selenocysteine <=> Methaneselenol. Se-Methyl-L-selenocysteine + H2O <=> Pyruvate + Ammonia + Methaneselenol (R09366, EC 4.4.1.1). Catalysed by cystathionine gamma-lyase: STEHIDRAFT_121266.
- L-Selenocysteine <=> L-Selenocystathionine. O-Phosphorylhomoserine + L-Selenocysteine <=> L-Selenocystathionine + Orthophosphate (R04944, EC 2.5.1.48). Catalysed by cystathionine gamma-synthase: STEHIDRAFT_104336, STEHIDRAFT_145989, STEHIDRAFT_47912, STEHIDRAFT_75747, STEHIDRAFT_95871.
- Selenohomocysteine <=> L-Selenomethionine. Selenohomocysteine + 5-Methyltetrahydropteroyltri-L-glutamate <=> L-Selenomethionine + Tetrahydropteroyltri-L-glutamate (R09365, EC 2.1.1.14). Catalysed by 5-methyltetrahydropteroyltriglutamate--homocysteine methyltransferase: STEHIDRAFT_146356.
- L-Selenomethionine <=> Methaneselenol. L-Selenomethionine + H2O <=> Methaneselenol + Ammonia + 2-Oxobutanoate (R04770, EC 4.4.1.1). Catalysed by cystathionine gamma-lyase: STEHIDRAFT_121266.
- L-Selenomethionine <=> Selenomethionyl-tRNA(Met). ATP + L-Selenomethionine + tRNA(Met) <=> AMP + Diphosphate + Selenomethionyl-tRNA(Met) (R04773, EC 6.1.1.10). Catalysed by methionyl-tRNA synthetase: STEHIDRAFT_48321, STEHIDRAFT_55385.
- L-Selenocysteine <=> L-Selenocystathionine. O-Succinyl-L-homoserine + L-Selenocysteine <=> L-Selenocystathionine + Succinate (R04946, EC 2.5.1.48). Catalysed by cystathionine gamma-synthase: STEHIDRAFT_104336, STEHIDRAFT_145989, STEHIDRAFT_47912, STEHIDRAFT_75747, STEHIDRAFT_95871.
- GA2 <=> Lactosylceramide. GA2 + H2O <=> Lactosylceramide + N-Acetyl-D-galactosamine (R03492, EC 3.2.1.52). Catalysed by hexosaminidase: STEHIDRAFT_122129, STEHIDRAFT_164828, STEHIDRAFT_55790, STEHIDRAFT_98572.
- Guanosine 3'-phosphate <=> Guanosine. Guanosine 3'-phosphate + H2O <=> Guanosine + Orthophosphate (R02148, EC 3.1.3.6). Catalysed by 5'/3'-nucleotidase: STEHIDRAFT_162418, STEHIDRAFT_97740.
- trans-3-Chloroacrylic acid <=> trans-3-Chloroallyl aldehyde. trans-3-Chloroallyl aldehyde + H2O <=> trans-3-Chloroacrylic acid + 2 H+ (R05237, EC 1.2.1.3). Catalysed by aldehyde dehydrogenase (NAD+): STEHIDRAFT_103192, STEHIDRAFT_119720, STEHIDRAFT_123352, STEHIDRAFT_133507, STEHIDRAFT_143336, STEHIDRAFT_151090, STEHIDRAFT_164213, STEHIDRAFT_171478, STEHIDRAFT_88388, STEHIDRAFT_95865.
- trans-3-Chloroallyl aldehyde <=> trans-3-Chloro-2-propene-1-ol. trans-3-Chloro-2-propene-1-ol + NAD+ <=> trans-3-Chloroallyl aldehyde + NADH + H+ (R05233, EC 1.1.1.1). Catalysed by S-(hydroxymethyl)glutathione dehydrogenase / alcohol dehydrogenase: STEHIDRAFT_122487; alcohol dehydrogenase, propanol-preferring: STEHIDRAFT_101271, STEHIDRAFT_52541, STEHIDRAFT_65594.
- cis-3-Chloroacrylic acid <=> cis-3-Chloroallyl aldehyde. cis-3-Chloroallyl aldehyde + H2O <=> cis-3-Chloroacrylic acid + 2 H+ (R05238, EC 1.2.1.3). Catalysed by aldehyde dehydrogenase (NAD+): STEHIDRAFT_103192, STEHIDRAFT_119720, STEHIDRAFT_123352, STEHIDRAFT_133507, STEHIDRAFT_143336, STEHIDRAFT_151090, STEHIDRAFT_164213, STEHIDRAFT_171478, STEHIDRAFT_88388, STEHIDRAFT_95865.
- cis-3-Chloroallyl aldehyde <=> cis-3-Chloro-2-propene-1-ol. cis-3-Chloro-2-propene-1-ol + NAD+ <=> cis-3-Chloroallyl aldehyde + NADH + H+ (R05234, EC 1.1.1.1). Catalysed by S-(hydroxymethyl)glutathione dehydrogenase / alcohol dehydrogenase: STEHIDRAFT_122487; alcohol dehydrogenase, propanol-preferring: STEHIDRAFT_101271, STEHIDRAFT_52541, STEHIDRAFT_65594.
- Chloroacetic acid <=> Chloroacetaldehyde. Chloroacetaldehyde + NAD+ + H2O <=> Chloroacetic acid + NADH + H+ (R05286, EC 1.2.1.3). Catalysed by aldehyde dehydrogenase (NAD+): STEHIDRAFT_103192, STEHIDRAFT_119720, STEHIDRAFT_123352, STEHIDRAFT_133507, STEHIDRAFT_143336, STEHIDRAFT_151090, STEHIDRAFT_164213, STEHIDRAFT_171478, STEHIDRAFT_88388, STEHIDRAFT_95865.
- 1-Phosphatidyl-1D-myo-inositol 3,5-bisphosphate <=> 1-Phosphatidyl-1D-myo-inositol 3-phosphate. ATP + 1-Phosphatidyl-1D-myo-inositol 3-phosphate <=> ADP + 1-Phosphatidyl-1D-myo-inositol 3,5-bisphosphate (R05802, EC 2.7.1.150). Catalysed by 1-phosphatidylinositol-3-phosphate 5-kinase: STEHIDRAFT_143737, STEHIDRAFT_81596.
- L-Allothreonine <=> Glycine. L-Allothreonine <=> Glycine + Acetaldehyde (R06171, EC 4.1.2.48). Catalysed by threonine aldolase: STEHIDRAFT_117731.
- D-Arabitol <=> D-Xylulose. D-Arabitol + NADP+ <=> D-Xylulose + NADPH + H+ (R07143, EC 1.1.1.287). Catalysed by D-arabinitol dehydrogenase (NADP+): STEHIDRAFT_103570, STEHIDRAFT_84864.
- D-Arabitol <=> D-Ribulose. D-Arabitol + NADP+ <=> D-Ribulose + NADPH + H+ (R07144, EC 1.1.1.287). Catalysed by D-arabinitol dehydrogenase (NADP+): STEHIDRAFT_103570, STEHIDRAFT_84864.
- (R)-Lipoate <=> Lipoyl-AMP. ATP + (R)-Lipoate <=> Diphosphate + Lipoyl-AMP (R07770, EC 6.3.1.20). Catalysed by lipoate---protein ligase: STEHIDRAFT_167865.
- Phosphatidylinositol-3,4,5-trisphosphate <=> 1-Phosphatidyl-1D-myo-inositol 3,4-bisphosphate. Phosphatidylinositol-3,4,5-trisphosphate + H2O <=> 1-Phosphatidyl-1D-myo-inositol 3,4-bisphosphate + Orthophosphate (R09827, EC 3.1.3.36). Catalysed by inositol polyphosphate 5-phosphatase INPP5B/F: STEHIDRAFT_117834; synaptojanin: STEHIDRAFT_76602.
- Leukotriene C4 <=> Leukotriene D4. Leukotriene C4 + H2O <=> Leukotriene D4 + L-Glutamate (R09875, EC 3.4.19.14). Catalysed by gamma-glutamyltranspeptidase / glutathione hydrolase / leukotriene-C4 hydrolase: STEHIDRAFT_125432.
- Linamarin <=> Acetone cyanohydrin. Linamarin + H2O <=> Acetone cyanohydrin + beta-D-Glucose (R10040, EC 3.2.1.21). Catalysed by beta-glucosidase: STEHIDRAFT_101555, STEHIDRAFT_103145, STEHIDRAFT_103421, STEHIDRAFT_119613, STEHIDRAFT_120208, STEHIDRAFT_122282, STEHIDRAFT_124824, STEHIDRAFT_144289, STEHIDRAFT_75568, STEHIDRAFT_94862.
- L-Rhamnose <=> L-Rhamnono-1,4-lactone. L-Rhamnose + NADP+ <=> L-Rhamnono-1,4-lactone + NADPH + H+ (R10788, EC 1.1.1.377, 1.1.1.378). Catalysed by L-rhamnose 1-dehydrogenase: STEHIDRAFT_89569.
- Very-long-chain (3R)-3-hydroxyacyl-CoA <=> Very-long-chain 3-oxoacyl-CoA. Very-long-chain (3R)-3-hydroxyacyl-CoA + NADP+ <=> Very-long-chain 3-oxoacyl-CoA + NADPH + H+ (R10826, EC 1.1.1.330). Catalysed by 17beta-estradiol 17-dehydrogenase / very-long-chain 3-oxoacyl-CoA reductase: STEHIDRAFT_153982, STEHIDRAFT_75221.
- Very-long-chain (3R)-3-hydroxyacyl-CoA <=> Very-long-chain trans-2,3-dehydroacyl-CoA. Very-long-chain (3R)-3-hydroxyacyl-CoA <=> Very-long-chain trans-2,3-dehydroacyl-CoA + H2O (R10827, EC 4.2.1.134). Catalysed by very-long-chain (3R)-3-hydroxyacyl-CoA dehydratase: STEHIDRAFT_141441.
- L-Allothreonine <=> L-2-Amino-3-oxobutanoic acid. L-Allothreonine + NADP+ <=> L-2-Amino-3-oxobutanoic acid + NADPH + H+ (R10851, EC 1.1.1.381). Catalysed by 3-hydroxy acid dehydrogenase / malonic semialdehyde reductase: STEHIDRAFT_74389.
- 1-Phosphatidyl-1D-myo-inositol 3,5-bisphosphate <=> 1-Phosphatidyl-1D-myo-inositol 5-phosphate. 1-Phosphatidyl-1D-myo-inositol 3,5-bisphosphate + H2O <=> 1-Phosphatidyl-1D-myo-inositol 5-phosphate + Orthophosphate (R10928, EC 3.1.3.95). Catalysed by myotubularin-related protein 6/7/8: STEHIDRAFT_73786.
- (S)-2-Aminobutanoate <=> 2-Oxobutanoate. (S)-2-Aminobutanoate + 2-Oxoglutarate <=> 2-Oxobutanoate + L-Glutamate (R10991, EC 2.6.1.42). Catalysed by branched-chain amino acid aminotransferase: STEHIDRAFT_164314, STEHIDRAFT_83464.
- (S)-2-Aminobutanoate <=> gamma-L-Glutamyl-L-2-aminobutyrate. ATP + L-Glutamate + (S)-2-Aminobutanoate <=> ADP + Orthophosphate + gamma-L-Glutamyl-L-2-aminobutyrate (R10993, EC 6.3.2.2). Catalysed by glutamate---cysteine ligase catalytic subunit: STEHIDRAFT_160571.
- gamma-L-Glutamyl-L-2-aminobutyrate <=> Ophthalmate. ATP + gamma-L-Glutamyl-L-2-aminobutyrate + Glycine <=> ADP + Orthophosphate + Ophthalmate (R10994, EC 6.3.2.3). Catalysed by glutathione synthase: STEHIDRAFT_147665.
- L-Rhamnose <=> L-Rhamnono-1,4-lactone. L-Rhamnose + NAD+ <=> L-Rhamnono-1,4-lactone + NADH + H+ (R10995, EC 1.1.1.378). Catalysed by L-rhamnose 1-dehydrogenase: STEHIDRAFT_89569.
- (R)-Lipoate <=> Enzyme N6-(lipoyl)lysine. ATP + (R)-Lipoate + [Lipoyl-carrier protein]-L-lysine <=> Protein N6-(lipoyl)lysine + AMP + Diphosphate (R11143, EC 6.3.1.20). Catalysed by lipoate---protein ligase: STEHIDRAFT_167865.
- 1-Phosphatidyl-1D-myo-inositol 3,5-bisphosphate <=> 1-Phosphatidyl-1D-myo-inositol 3-phosphate. 1-Phosphatidyl-1D-myo-inositol 3,5-bisphosphate + H2O <=> 1-Phosphatidyl-1D-myo-inositol 3-phosphate + Orthophosphate (R12124, EC 3.1.3.-). Catalysed by phosphatidylinositol 3,5-bisphosphate 5-phosphatase: STEHIDRAFT_46348.
- Dolichol <=> Dolichyl phosphate. CTP + Dolichol <=> CDP + Dolichyl phosphate (R01018, EC 2.7.1.108). Catalysed by dolichol kinase: STEHIDRAFT_72672.
- (R)-Lipoate <=> Lipoylprotein. ATP + (R)-Lipoate + Glycine cleavage system H <=> Lipoylprotein + AMP + Diphosphate (R12433, EC 6.3.1.20). Catalysed by lipoate---protein ligase: STEHIDRAFT_167865.
- Dihydrolipoate <=> Dihydrolipoyl-AMP. ATP + Dihydrolipoate <=> Dihydrolipoyl-AMP + Diphosphate (R12434). Catalysed by lipoate---protein ligase: STEHIDRAFT_167865.
- C22972 <=> C22966 + Hexadecanoic acid. C22972 + H2O <=> C22966 + Hexadecanoic acid (R12687, EC 3.-.-.-). Catalysed by GPI inositol-deacylase: STEHIDRAFT_60128.
- C22966 <=> C22967. C22966 + H2O <=> C22967 + Unsaturated fatty acid (R13395, EC 3.1.1.-). Catalysed by post-GPI attachment to proteins factor 3: STEHIDRAFT_141718.
- Daidzin <=> Daidzein. Daidzin + H2O <=> Daidzein + beta-D-Glucose (R13051, EC 3.2.1.21). Catalysed by beta-glucosidase: STEHIDRAFT_101555, STEHIDRAFT_103145, STEHIDRAFT_103421, STEHIDRAFT_119613, STEHIDRAFT_120208, STEHIDRAFT_122282, STEHIDRAFT_124824, STEHIDRAFT_144289, STEHIDRAFT_75568, STEHIDRAFT_94862.

[Other genes on the map]
- STEHIDRAFT_63281: ubiquinol-cytochrome c reductase iron-sulfur subunit [K00411; EC 7.1.1.8]
- STEHIDRAFT_126034: hypothetical protein [K00413]
- STEHIDRAFT_121207: LuxS/MPP-like metallohydrolase [K00415]
- STEHIDRAFT_126593: Non-heme protein of cytochrome bc1 complex [K00416]
- STEHIDRAFT_52361: cytochrome bd ubiquinol oxidase subunit [K00417]
- STEHIDRAFT_130709: hypothetical protein [K00418]
- STEHIDRAFT_155556: hypothetical protein [K00419]
- STEHIDRAFT_122422: delta 9-fatty acid desaturase protein [K00507; EC 1.14.19.1]
- STEHIDRAFT_128450: hypothetical protein [K00507; EC 1.14.19.1]
- STEHIDRAFT_144136: hypothetical protein [K00507; EC 1.14.19.1]
- STEHIDRAFT_170256: delta9-fatty acid desaturase [K00507; EC 1.14.19.1]
- STEHIDRAFT_65605: delta9-fatty acid desaturase [K00507; EC 1.14.19.1]
- STEHIDRAFT_63503: plasma-membrane proton-e [K01535; EC 7.1.2.1]
- STEHIDRAFT_94394: plasma-membrane proton-e [K01535; EC 7.1.2.1]
- STEHIDRAFT_127218: hypothetical protein [K01549]
- STEHIDRAFT_157225: hypothetical protein [K02127]
- STEHIDRAFT_79233: ATP synthase F1 alpha subunit [K02132]
- STEHIDRAFT_166543: ATP synthase F1 beta subunit [K02133; EC 7.1.2.2]
- STEHIDRAFT_84055: epsilon subunit of F1F0-ATP synthase N-terminal domain-containing protein [K02134]
- STEHIDRAFT_51293: hypothetical protein [K02135]
- STEHIDRAFT_96409: ATP synthase F1 gamma [K02136]
- STEHIDRAFT_86391: ATPase F1 complex OSCP/delta subunit [K02137]
- STEHIDRAFT_120351: mitochondrial ATP synthase [K02138]
- STEHIDRAFT_129129: hypothetical protein [K02139]
- STEHIDRAFT_152278: hypothetical protein [K02140]
- STEHIDRAFT_140684: hypothetical protein [K02141]
- STEHIDRAFT_51229: hypothetical protein [K02142]
- STEHIDRAFT_103005: ATPase V1 complex subunit H [K02144]
- STEHIDRAFT_171443: V-type ATPase [K02145; EC 7.1.2.2]
- STEHIDRAFT_169054: vacuolar ATP synthase [K02147]
- STEHIDRAFT_52439: hypothetical protein [K02149]
- STEHIDRAFT_61903: ATPase V1/A1 complex subunit E [K02150]
- STEHIDRAFT_79309: V-type ATPase [K02152]
- STEHIDRAFT_128234: hypothetical protein [K02153]
- STEHIDRAFT_93101: ATPase V0/A0 complex subunit [K02154]
- STEHIDRAFT_121828: V-type ATPase [K02155]
- STEHIDRAFT_80385: V-type ATPase [K02155]
- STEHIDRAFT_118254: cytochrome oxidase assembly factor [K02258]
- STEHIDRAFT_124568: hypothetical protein [K02260]
- STEHIDRAFT_118780: cytochrome c oxidase subunit IV [K02263]
- STEHIDRAFT_71985: COX5A-domain-containing protein [K02264]
- STEHIDRAFT_127958: COX5B-domain-containing protein [K02265]
- STEHIDRAFT_165336: cytochrome c oxidase subunit VIb [K02267]
- STEHIDRAFT_122662: hypothetical protein [K02269]
- STEHIDRAFT_162807: cytochrome-c oxidase [K02269]
- STEHIDRAFT_146537: hypothetical protein [K02272]
- STEHIDRAFT_122143: glucosamine-6-phosphate isomerase [K02564; EC 3.5.99.6]
- STEHIDRAFT_46199: hypothetical protein [K03372; EC 2.3.1.-]
- STEHIDRAFT_141551: vacuolar ATP synthase proteolipid subunit [K03661]
- STEHIDRAFT_145437: mitochondrial NADH dehydrogenase [K03885; EC 1.6.5.9]
- STEHIDRAFT_82880: FAD/NAD-P-binding domain-containing protein [K03885; EC 1.6.5.9]
- STEHIDRAFT_96571: FAD/NAD-P-binding domain-containing protein [K03885; EC 1.6.5.9]
- STEHIDRAFT_66446: hypothetical protein [K03937]
- STEHIDRAFT_154797: hypothetical protein [K03938]
- STEHIDRAFT_123920: hypothetical protein [K03939]
- STEHIDRAFT_123555: NADH dehydrogenase alpha subcomplex subunit 2 [K03946]
- STEHIDRAFT_167618: hypothetical protein [K03948]
- STEHIDRAFT_136329: hypothetical protein [K03949]
- STEHIDRAFT_148497: hypothetical protein [K03950]
- STEHIDRAFT_77755: NADH dehydrogenase alpha subcomplex subunit 8 [K03952]
- STEHIDRAFT_168842: NADH dehydrogenase [K03953]
- STEHIDRAFT_89829: acyl carrier protein [K03955]
- STEHIDRAFT_125571: hypothetical protein [K03959]
- STEHIDRAFT_122352: hypothetical protein [K03963]
- STEHIDRAFT_44554: hypothetical protein [K03964]
- STEHIDRAFT_109771: hypothetical protein [K03965]
- STEHIDRAFT_166151: Gaa1-domain-containing protein [K05289]
- STEHIDRAFT_75515: hypothetical protein [K05290]
- STEHIDRAFT_53681: hypothetical protein [K05291]
- STEHIDRAFT_74972: Gpi16 subunit GPI transamidase component [K05292]
- STEHIDRAFT_67242: PIG-U-domain-containing protein [K05293]
- STEHIDRAFT_171646: hypothetical protein [K05535; EC 2.4.1.-]
- STEHIDRAFT_153252: cytochrome c [K08738]
- STEHIDRAFT_104093: delta-12 fatty acid desaturase [K10256; EC 1.14.19.6, 1.14.19.22]
- STEHIDRAFT_93585: hypothetical protein [K10531; EC 1.14.13.195, 1.14.13.196]
- STEHIDRAFT_60073: NDUFA12-domain-containing protein [K11352]
- STEHIDRAFT_140262: hypothetical protein [K11353]
- STEHIDRAFT_51288: bifunctional 6-phosphofructo-2-kinase/fructose-2,6-bisphosphate 2-phosphatase [K19029; EC 2.7.1.105, 3.1.3.46]
- STEHIDRAFT_52769: bifunctional 6-phosphofructo-2-kinase/fructose-2,6-bisphosphate 2-phosphatase [K19030; EC 2.7.1.105, 3.1.3.46]
- STEHIDRAFT_61556: alpha-trehalose-phosphate synthase [K22337]
- STEHIDRAFT_72337: MBOAT-domain-containing protein [K25162]
- STEHIDRAFT_90688: hypothetical protein [K27881]

[Modules complete in this genome]
- Valine/isoleucine biosynthesis, pyruvate => valine / 2-oxobutanoate => isoleucine (M00019)
- Shikimate pathway, phosphoenolpyruvate + erythrose-4P => chorismate (M00022)
- Tryptophan biosynthesis, chorismate => tryptophan (M00023)
- Tyrosine biosynthesis, chorismate => HPP => tyrosine (M00025)
- GABA (gamma-Aminobutyrate) shunt (M00027)
- C10-C20 isoprenoid biosynthesis, non-plant eukaryotes (M00367)
- Histidine biosynthesis, PRPP => histidine (M00026)
- Lysine biosynthesis, AAA pathway, 2-oxoglutarate => 2-aminoadipate => lysine (M00030)
- Methionine degradation (M00035)
- Ubiquinone biosynthesis, eukaryotes, 4-hydroxybenzoate + polyprenyl-PP => ubiquinone (M00128)
- De novo purine biosynthesis, PRPP + glutamine => IMP (M00048)
- Adenine ribonucleotide biosynthesis, IMP => ADP,ATP (M00049)
- Guanine ribonucleotide biosynthesis, IMP => GDP,GTP (M00050)
- De novo pyrimidine biosynthesis, glutamine (+ PRPP) => UMP (M00051)
- Pyrimidine ribonucleotide biosynthesis, UMP => UDP/UTP,CDP/CTP (M00052)
- Polyamine biosynthesis, arginine => ornithine => putrescine (M00134)
- Formaldehyde assimilation, xylulose monophosphate pathway (M00344)
- Deoxyribonucleotide biosynthesis, ADP/GDP/CDP/UDP => dATP/dGTP/dCTP/dUTP (M00053)
- Leucine degradation, leucine => acetoacetate + acetyl-CoA (M00036)
- beta-Oxidation, acyl-CoA synthesis (M00086)
- C1-unit interconversion, eukaryotes (M00141)
- N-glycan precursor biosynthesis (M00055)
- Cysteine biosynthesis, homocysteine + serine => cysteine (M00338)
- NADH dehydrogenase (ubiquinone) Fe-S protein/flavoprotein complex, mitochondria (M00143)
- Succinate dehydrogenase (ubiquinone) (M00148)
- Citrate cycle, first carbon oxidation, oxaloacetate => 2-oxoglutarate (M00010)
- Citrate cycle, second carbon oxidation, 2-oxoglutarate => oxaloacetate (M00011)
- Glyoxylate cycle (M00012)
- Glycolysis, core module involving three-carbon compounds (M00002)
- Gluconeogenesis, oxaloacetate => fructose-6P (M00003)
- Pentose phosphate pathway (Pentose phosphate cycle) (M00004)
- PRPP biosynthesis, ribose-5P => PRPP (M00005)
- Lysine biosynthesis, 2-oxoglutarate => 2-oxoadipate (M00433)
- Pentose phosphate pathway, oxidative phase, glucose-6P => ribulose-5P (M00006)
- Glycolysis (Embden-Meyerhof pathway), glucose => pyruvate (M00001)
- Pentose phosphate pathway, non-oxidative phase, fructose-6P => ribose-5P (M00007)
- Citrate cycle (TCA cycle, Krebs cycle) (M00009)
- Malonate semialdehyde pathway, propanoyl-CoA => acetyl-CoA (M00013)
- Proline biosynthesis, glutamate => proline (M00015)
- Threonine biosynthesis, aspartate => homoserine => threonine (M00018)
- Biotin biosynthesis, pimeloyl-ACP/CoA => biotin (M00123)
- Lycopene biosynthesis, geranylgeranyl-PP => lycopene (M00097)
- Acylglycerol degradation (M00098)
- Sphingosine biosynthesis (M00099)
- Sphingosine degradation (M00100)
- Assimilatory sulfate reduction, sulfate => H2S (M00176)
- UDP-Glc biosynthesis, Glc => UDP-Glc (M00549)
- Glycine cleavage system (M00621)
- Galactose degradation, Leloir pathway, galactose => alpha-D-glucose-1P (M00632)
- Assimilatory nitrate reduction, nitrate => ammonia (M00531)
- UDP-Gal biosynthesis, Gal => UDP-Gal (M00554)
- N-glycosylation by oligosaccharyltransferase (M00072)
- N-glycan precursor trimming (M00073)
- Isoleucine biosynthesis, threonine => 2-oxobutanoate => isoleucine (M00570)
- Leucine biosynthesis, 2-oxoisovalerate => 2-oxoisocaproate (M00432)
- Pectin degradation (M00081)
- Fatty acid biosynthesis, elongation (M00083)
- Phosphatidylcholine (PC) biosynthesis, PE => PC (M00091)
- Phosphatidylethanolamine (PE) biosynthesis, PA => PS => PE (M00093)
- Ceramide biosynthesis (M00094)
- Heme biosynthesis, animals and fungi, glycine => heme (M00868)
- Arginine biosynthesis, ornithine => arginine (M00844)
- Glycogen degradation, glycogen => glucose-6P (M00855)
- Glycogen biosynthesis, glucose-1P => glycogen/starch (M00854)
- UDP-GlcNAc biosynthesis, eukaryotes, Fru-6P => UDP-GlcNAc (M00892)
- Pyrimidine deoxyribonucleotide biosynthesis, UDP => dTTP (M00938)
- Proline degradation, proline => glutamate (M00970)
- Proline metabolism (M00972)
- Pyridoxal phosphate biosynthesis, R5P + glyceraldehyde-3P + glutamine => pyridoxal-P (M00916)
- GDP-L-Fuc biosynthesis, GDP-Man => GDP-L-Fuc (M01016)
- Ergothioneine biosynthesis, fungi, histidine => ergothioneine (M01061)
- GDP-Man biosynthesis, Man => GDP-Man (M01015)
- GDP-Man biosynthesis, Fru-6P => GDP-Man (M01000)
